De Novo Triacylglycerol Biosynthesis TG(a-25:0/15:0/i-22:0) (SMP0038878, PW039782)

Organism: Homo sapiens
Category: Metabolic

Summary
A triglyceride (TG, triacylglycerol, TAG, or triacylglyceride) is an ester derived from glycerol and three fatty acids. Triglycerides are the main constituents of body fat in humans and other animals, as well as vegetable fat. They are also present in the blood to enable the bidirectional transference of adipose fat and blood glucose from the liver, and are a major component of human skin oils. (Wikipedia) De novo biosynthesis of triglycerides is also known as the phosphatidic acid pathway, and it is mainly associated with the liver and adipose tissue. All membrane-localized enzymes are coloured dark green in the image. First, dihydroxyacetone phosphate (or glycerone phosphate) from glycolysis is used by the cytosolic enzyme glycerol-3-phosphate dehydrogenase [NAD(+)] to synthesize sn-glycerol 3-phosphate. Second, the mitochondrial outer membrane enzyme glycerol-3-phosphate acyltransferase esterifies an acyl-group to the sn-1 position of sn-glycerol 3-phosphate to form 1-acyl-sn-glycerol 3-phosphate (lysophosphatidic acid or LPA). The next three steps are localized to the endoplasmic reticulum membrane. The enzyme 1-acyl-sn-glycerol-3-phosphate acyltransferase converts LPA into phosphatidic acid (1,2-diacyl-sn-glycerol 3-phosphate) by esterifying an acyl-group to the sn-2 position of the glycerol backbone. Next, magnesium-dependent phosphatidate phosphatase catalyzes the conversion of phosphatidic acid into diacylglycerol. Last, the enzyme diacylglycerol O-acyltransferase synthesizes triacylglycerol from diacylglycerol and a fatty acyl-CoA.

Reactions and transport
1. NADH + Dihydroxyacetone phosphate + Hydrogen Ion => NAD + Glycerol 3-phosphate; enzyme: Glycerol-3-phosphate dehydrogenase [NAD(+)], cytoplasmic (GPD1)
2. Anteisopentacosanoyl-CoA + Glycerol 3-phosphate => Coenzyme A + LPA(a-25:0/0:0); enzyme: Glycerol-3-phosphate acyltransferase 1, mitochondrial (GPAM)
3. LPA(a-25:0/0:0) + Pentadecanoyl-CoA => Coenzyme A + PA(a-25:0/15:0); enzyme: 1-acyl-sn-glycerol-3-phosphate acyltransferase alpha (AGPAT1)
4. PA(a-25:0/15:0) + Water => DG(a-25:0/15:0/0:0) + Phosphate; enzyme: Phosphatidate phosphatase LPIN1 (LPIN1)
5. DG(a-25:0/15:0/0:0) + Isodocosanoyl-CoA => Coenzyme A + TG(a-25:0/15:0/i-22:0); enzyme: Diacylglycerol O-acyltransferase 1 (DGAT1)

Linked pathways
Glycolysis via Dihydroxyacetone phosphate

Proteins
Glycerol-3-phosphate acyltransferase 1, mitochondrial (GPAM, Q9HCL2); Glycerol-3-phosphate dehydrogenase [NAD(+)], cytoplasmic (GPD1, P21695); 1-acyl-sn-glycerol-3-phosphate acyltransferase alpha (AGPAT1, Q99943); Diacylglycerol O-acyltransferase 1 (DGAT1, O75907); Phosphatidate phosphatase LPIN1 (LPIN1, Q14693)

Metabolites
Anteisopentacosanoyl-CoA; Coenzyme A; DG(a-25:0/15:0/0:0); Dihydroxyacetone phosphate; Glycerol 3-phosphate; Hydrogen Ion; Isodocosanoyl-CoA; LPA(a-25:0/0:0); NAD; NADH; PA(a-25:0/15:0); Pentadecanoyl-CoA; Phosphate; TG(a-25:0/15:0/i-22:0); Water

References
PMID 18238778, PMID 21873652, PMID 16214399, PMID 8944226, PMID 24549054, PMID 7772607, PMID 14702039, PMID 17974005